Base excision repair - Flavobacterium sp. SLB02
KEGG pathway flz03410
Organism: Flavobacterium sp. SLB02 (Prokaryotes > Bacteria > Bacteroidota > Flavobacterium)
The steps and any description are KEGG's general ones. This genome's genes are matched to them by orthology.
Only part of this genome's gene assignments is listed here.
Class: Genetic Information Processing > Replication and repair

[Genes]
xth (GIY83_14815): exodeoxyribonuclease III [K01142; EC 3.1.11.2]
xth (GIY83_20670): exodeoxyribonuclease III [K01142; EC 3.1.11.2]
tag (GIY83_16845): DNA-3-methyladenine glycosylase I [K01246; EC 3.2.2.20]
ligA (GIY83_11420): DNA ligase (NAD+) [K01972; EC 6.5.1.2]
polA (GIY83_16790): DNA polymerase I [K02335; EC 2.7.7.7]
mutY (GIY83_17220): A/G-specific adenine glycosylase [K03575; EC 3.2.2.31]
GIY83_09875: DNA-3-methyladenine glycosylase [K03652; EC 3.2.2.21]
recJ (GIY83_21840): single-stranded-DNA-specific exonuclease [K07462; EC 3.1.-.-]
